De Novo Triacylglycerol Biosynthesis TG(20:2(11Z,14Z)/18:1(9Z)/20:3(8Z,11Z,14Z)) (SMP0034595, PW035497)

Organism: Homo sapiens
Category: Metabolite Pathway / Metabolic

Reactions:
1. NADH + Dihydroxyacetone phosphate + Hydrogen Ion => NAD + Glycerol 3-phosphate; catalyst: Glycerol-3-phosphate dehydrogenase [NAD(+)], cytoplasmic (GPD1)
2. Eicosadienoyl-CoA + Glycerol 3-phosphate => Coenzyme A + LPA(20:2(11Z,14Z)/0:0); catalyst: Glycerol-3-phosphate acyltransferase 1, mitochondrial (GPAM)
3. Oleoyl-CoA + LPA(20:2(11Z,14Z)/0:0) => Coenzyme A + PA(20:2(11Z,14Z)/18:1(9Z)); catalyst: 1-acyl-sn-glycerol-3-phosphate acyltransferase alpha (AGPAT1)
4. Water + PA(20:2(11Z,14Z)/18:1(9Z)) => DG(20:2(11Z,14Z)/18:1(9Z)/0:0) + Phosphate; catalyst: Phosphatidate phosphatase LPIN1 (LPIN1)
5. DG(20:2(11Z,14Z)/18:1(9Z)/0:0) + Dihomo-gamma-Linolenoyl-CoA => Coenzyme A + TG(20:2(11Z,14Z)/18:1(9Z)/20:3(8Z,11Z,14Z)); catalyst: Diacylglycerol O-acyltransferase 1 (DGAT1)

Linked pathways:
Glycolysis via Dihydroxyacetone phosphate

Proteins:
Glycerol-3-phosphate acyltransferase 1, mitochondrial (GPAM, Q9HCL2); Glycerol-3-phosphate dehydrogenase [NAD(+)], cytoplasmic (GPD1, P21695); 1-acyl-sn-glycerol-3-phosphate acyltransferase alpha (AGPAT1, Q99943); Diacylglycerol O-acyltransferase 1 (DGAT1, O75907); Phosphatidate phosphatase LPIN1 (LPIN1, Q14693)

Metabolites:
Coenzyme A; DG(20:2(11Z,14Z)/18:1(9Z)/0:0); Dihomo-gamma-Linolenoyl-CoA; Dihydroxyacetone phosphate; Eicosadienoyl-CoA; Glycerol 3-phosphate; Hydrogen Ion; LPA(20:2(11Z,14Z)/0:0); NAD; NADH; Oleoyl-CoA; PA(20:2(11Z,14Z)/18:1(9Z)); Phosphate; TG(20:2(11Z,14Z)/18:1(9Z)/20:3(8Z,11Z,14Z)); Water

Summary:
A triglyceride (TG, triacylglycerol, TAG, or triacylglyceride) is an ester derived from glycerol and three fatty acids. Triglycerides are the main constituents of body fat in humans and other animals, as well as vegetable fat. They are also present in the blood to enable the bidirectional transference of adipose fat and blood glucose from the liver, and are a major component of human skin oils. (Wikipedia) De novo biosynthesis of triglycerides is also known as the phosphatidic acid pathway, and it is mainly associated with the liver and adipose tissue. All membrane-localized enzymes are coloured dark green in the image. First, dihydroxyacetone phosphate (or glycerone phosphate) from glycolysis is used by the cytosolic enzyme glycerol-3-phosphate dehydrogenase [NAD(+)] to synthesize sn-glycerol 3-phosphate. Second, the mitochondrial outer membrane enzyme glycerol-3-phosphate acyltransferase esterifies an acyl-group to the sn-1 position of sn-glycerol 3-phosphate to form 1-acyl-sn-glycerol 3-phosphate (lysophosphatidic acid or LPA). The next three steps are localized to the endoplasmic reticulum membrane. The enzyme 1-acyl-sn-glycerol-3-phosphate acyltransferase converts LPA into phosphatidic acid (1,2-diacyl-sn-glycerol 3-phosphate) by esterifying an acyl-group to the sn-2 position of the glycerol backbone. Next, magnesium-dependent phosphatidate phosphatase catalyzes the conversion of phosphatidic acid into diacylglycerol. Last, the enzyme diacylglycerol O-acyltransferase synthesizes triacylglycerol from diacylglycerol and a fatty acyl-CoA.

References:
PMID 18238778, PMID 21873652, PMID 16214399, PMID 8944226, PMID 24549054, PMID 7772607, PMID 14702039, PMID 17974005